AGORA2 Escherichia coli O103H2 str 12009: Benzoate degradation
Organism: Escherichia coli O103H2 str 12009
3 reactions and 2 genes.

- Coenzyme A + 3-Oxoadipyl-CoA => Acetyl-CoA + Succinyl-CoA in the cytosol. 3-oxoadipyl-CoA thiolase (EC 2.3.1.174), no gene assigned.
- cis-1,2-dihydroxycyclohexa-3,5-diene-1-carboxylate + Nicotinamide adenine dinucleotide => Catechol + Carbon dioxide + proton + Nicotinamide adenine dinucleotide - reduced in the cytosol. 1,2-dihydrodihydroxybenzoate dehydrogenase (EC 1.3.1.25), encoded by WP_000347633.1.
- Benzoylformate + proton <=> Benzaldehyde + Carbon dioxide in the cytosol. benzoylformate carboxy-lyase, encoded by ECO103_RS10410.

Genes: WP_000347633.1, ECO103_RS10410